One subsystem of Path2Models BMID000000141112, a genome-scale metabolic model of Pyrobaculum islandicum (strain DSM 4184 / JCM 9189): 4 reactions and 6 genes.
The model assigns no subsystems; reactions are grouped by the KEGG pathway of their KEGG reaction, so a group may be only a fragment of its pathway. Arrows are two-way because the pipeline did not curate directions.

reaction | equation | compartment | EC | gene rule | PMID
R05351 | H(+) + NADH(2-) + acetyl-CoA(4-) ⇌ CoA + oxirane + NAD(+) | intracellular | 1.1.1.- | PISL_RS02545 [Pisl_0496] | -
trans-3-Chloro-2-propene-1-ol:NAD+ oxidoreductase | H(+) + NADH(2-) + trans-3-Chloroallyl aldehyde ⇌ 3-chloroprop-2-en-1-ol + NAD(+) | intracellular | 1.1.1.1 | PISL_RS01740 [Pisl_0338] or PISL_RS03295 [Pisl_0639] or PISL_RS08235 [Pisl_1601] or PISL_RS10040 [Pisl_1949] | -
cis-3-chloro-2-propene-1-ol:NAD+ oxidoreductase | H(+) + NADH(2-) + cis-3-Chloroallyl aldehyde ⇌ cis-3-chloroprop-2-en-1-ol + NAD(+) | intracellular | 1.1.1.1 | PISL_RS01740 [Pisl_0338] or PISL_RS03295 [Pisl_0639] or PISL_RS08235 [Pisl_1601] or PISL_RS10040 [Pisl_1949] | -
Chloroacetic acid halidohydrolase | H(+) + glycolate + Cl(-) ⇌ chloroacetate + H2O | intracellular | 3.8.1.10, 3.8.1.2, 3.8.1.3, 3.8.1.9 | MetaCyc_GC8H_1627_MONOMER | -

Subsystem: Chloroalkane and chloroalkene degradation